One subsystem of ecModel_batch (SysBioChalmers/EnzymeConstrained_humanModels), a genome-scale metabolic model of Homo sapiens: 242 reactions and 5 genes.

- H2O + propanoyl-CoA => pmet_HMR_0154 in the cytosol. (arm), encoded by ACOT7 or ACOT2 or ACOT9 or ACOT1.
- 8.4175e-07 prot_O00154 [extracellular] + pmet_HMR_0154 [cytosol] => CoA [cytosol] + H+ [cytosol] + propanoate [cytosol]. (No1), encoded by ACOT7.
- 8.4175e-07 prot_P49753 [extracellular] + pmet_HMR_0154 [cytosol] => CoA [cytosol] + H+ [cytosol] + propanoate [cytosol]. (No2), encoded by ACOT2.
- pmet_HMR_0154 [cytosol] + 1.5964e-07 prot_Q9Y305 [extracellular] => CoA [cytosol] + H+ [cytosol] + propanoate [cytosol]. (No3), encoded by ACOT9.
- 8.4175e-07 prot_Q86TX2 [extracellular] + pmet_HMR_0154 [cytosol] => CoA [cytosol] + H+ [cytosol] + propanoate [cytosol]. (No4), encoded by ACOT1.
- H2O + lauroyl-CoA => pmet_HMR_0189 in the cytosol. (arm), encoded by ACOT7 or ACOT2 or ACOT1.
- 2.7421e-05 prot_O00154 [extracellular] + pmet_HMR_0189 [cytosol] => CoA [cytosol] + H+ [cytosol] + lauric acid [cytosol]. (No1), encoded by ACOT7.
- 2.7421e-05 prot_P49753 [extracellular] + pmet_HMR_0189 [cytosol] => CoA [cytosol] + H+ [cytosol] + lauric acid [cytosol]. (No2), encoded by ACOT2.
- 2.7421e-05 prot_Q86TX2 [extracellular] + pmet_HMR_0189 [cytosol] => CoA [cytosol] + H+ [cytosol] + lauric acid [cytosol]. (No3), encoded by ACOT1.
- H2O + tridecanoyl-CoA => pmet_HMR_0193 in the cytosol. (arm), encoded by ACOT7 or ACOT2 or ACOT1.
- 8.4175e-07 prot_O00154 [extracellular] + pmet_HMR_0193 [cytosol] => CoA [cytosol] + H+ [cytosol] + tridecylic acid [cytosol]. (No1), encoded by ACOT7.
- 8.4175e-07 prot_P49753 [extracellular] + pmet_HMR_0193 [cytosol] => CoA [cytosol] + H+ [cytosol] + tridecylic acid [cytosol]. (No2), encoded by ACOT2.
- 8.4175e-07 prot_Q86TX2 [extracellular] + pmet_HMR_0193 [cytosol] => CoA [cytosol] + H+ [cytosol] + tridecylic acid [cytosol]. (No3), encoded by ACOT1.
- H2O + myristoyl-CoA => pmet_HMR_0197 in the cytosol. (arm), encoded by ACOT7 or ACOT2 or ACOT1.
- 8.4175e-07 prot_O00154 [extracellular] + pmet_HMR_0197 [cytosol] => CoA [cytosol] + H+ [cytosol] + myristic acid [cytosol]. (No1), encoded by ACOT7.
- 8.4175e-07 prot_P49753 [extracellular] + pmet_HMR_0197 [cytosol] => CoA [cytosol] + H+ [cytosol] + myristic acid [cytosol]. (No2), encoded by ACOT2.
- 8.4175e-07 prot_Q86TX2 [extracellular] + pmet_HMR_0197 [cytosol] => CoA [cytosol] + H+ [cytosol] + myristic acid [cytosol]. (No3), encoded by ACOT1.
- (9E)-tetradecenoyl-CoA + H2O => pmet_HMR_0201 in the cytosol. (arm), encoded by ACOT7 or ACOT2 or ACOT1.
- 8.4175e-07 prot_O00154 [extracellular] + pmet_HMR_0201 [cytosol] => (9E)-tetradecenoic acid [cytosol] + CoA [cytosol] + H+ [cytosol]. (No1), encoded by ACOT7.
- 8.4175e-07 prot_P49753 [extracellular] + pmet_HMR_0201 [cytosol] => (9E)-tetradecenoic acid [cytosol] + CoA [cytosol] + H+ [cytosol]. (No2), encoded by ACOT2.
- 8.4175e-07 prot_Q86TX2 [extracellular] + pmet_HMR_0201 [cytosol] => (9E)-tetradecenoic acid [cytosol] + CoA [cytosol] + H+ [cytosol]. (No3), encoded by ACOT1.
- (7Z)-tetradecenoyl-CoA + H2O => pmet_HMR_0206 in the cytosol. (arm), encoded by ACOT7 or ACOT2 or ACOT1.
- 8.4175e-07 prot_O00154 [extracellular] + pmet_HMR_0206 [cytosol] => (7Z)-tetradecenoic acid [cytosol] + CoA [cytosol] + H+ [cytosol]. (No1), encoded by ACOT7.
- 8.4175e-07 prot_P49753 [extracellular] + pmet_HMR_0206 [cytosol] => (7Z)-tetradecenoic acid [cytosol] + CoA [cytosol] + H+ [cytosol]. (No2), encoded by ACOT2.
- 8.4175e-07 prot_Q86TX2 [extracellular] + pmet_HMR_0206 [cytosol] => (7Z)-tetradecenoic acid [cytosol] + CoA [cytosol] + H+ [cytosol]. (No3), encoded by ACOT1.
- 5-tetradecenoyl-CoA + H2O => pmet_HMR_0210 in the cytosol. (arm), encoded by ACOT7 or ACOT2 or ACOT1.
- 8.4175e-07 prot_O00154 [extracellular] + pmet_HMR_0210 [cytosol] => CoA [cytosol] + H+ [cytosol] + physeteric acid [cytosol]. (No1), encoded by ACOT7.
- 8.4175e-07 prot_P49753 [extracellular] + pmet_HMR_0210 [cytosol] => CoA [cytosol] + H+ [cytosol] + physeteric acid [cytosol]. (No2), encoded by ACOT2.
- 8.4175e-07 prot_Q86TX2 [extracellular] + pmet_HMR_0210 [cytosol] => CoA [cytosol] + H+ [cytosol] + physeteric acid [cytosol]. (No3), encoded by ACOT1.
- H2O + pentadecanoyl-CoA => pmet_HMR_0214 in the cytosol. (arm), encoded by ACOT7 or ACOT2 or ACOT1.
- 8.4175e-07 prot_O00154 [extracellular] + pmet_HMR_0214 [cytosol] => CoA [cytosol] + H+ [cytosol] + pentadecylic acid [cytosol]. (No1), encoded by ACOT7.
- 8.4175e-07 prot_P49753 [extracellular] + pmet_HMR_0214 [cytosol] => CoA [cytosol] + H+ [cytosol] + pentadecylic acid [cytosol]. (No2), encoded by ACOT2.
- 8.4175e-07 prot_Q86TX2 [extracellular] + pmet_HMR_0214 [cytosol] => CoA [cytosol] + H+ [cytosol] + pentadecylic acid [cytosol]. (No3), encoded by ACOT1.
- H2O + palmitoyl-CoA => pmet_HMR_0223 in the cytosol. (arm), encoded by ACOT7 or ACOT2 or ACOT1.
- 0.0075075 prot_O00154 [extracellular] + pmet_HMR_0223 [cytosol] => CoA [cytosol] + H+ [cytosol] + palmitate [cytosol]. (No1), encoded by ACOT7.
- 0.0075075 prot_P49753 [extracellular] + pmet_HMR_0223 [cytosol] => CoA [cytosol] + H+ [cytosol] + palmitate [cytosol]. (No2), encoded by ACOT2.
- 0.0075075 prot_Q86TX2 [extracellular] + pmet_HMR_0223 [cytosol] => CoA [cytosol] + H+ [cytosol] + palmitate [cytosol]. (No3), encoded by ACOT1.
- H2O + palmitoleoyl-CoA => pmet_HMR_0230 in the cytosol. (arm), encoded by ACOT7 or ACOT2 or ACOT1.
- 8.4175e-07 prot_O00154 [extracellular] + pmet_HMR_0230 [cytosol] => CoA [cytosol] + H+ [cytosol] + palmitolate [cytosol]. (No1), encoded by ACOT7.
- 8.4175e-07 prot_P49753 [extracellular] + pmet_HMR_0230 [cytosol] => CoA [cytosol] + H+ [cytosol] + palmitolate [cytosol]. (No2), encoded by ACOT2.
- 8.4175e-07 prot_Q86TX2 [extracellular] + pmet_HMR_0230 [cytosol] => CoA [cytosol] + H+ [cytosol] + palmitolate [cytosol]. (No3), encoded by ACOT1.
- 7-hexadecenoyl-CoA + H2O => pmet_HMR_0234 in the cytosol. (arm), encoded by ACOT7 or ACOT2 or ACOT1.
- 8.4175e-07 prot_O00154 [extracellular] + pmet_HMR_0234 [cytosol] => 7-palmitoleic acid [cytosol] + CoA [cytosol] + H+ [cytosol]. (No1), encoded by ACOT7.
- 8.4175e-07 prot_P49753 [extracellular] + pmet_HMR_0234 [cytosol] => 7-palmitoleic acid [cytosol] + CoA [cytosol] + H+ [cytosol]. (No2), encoded by ACOT2.
- 8.4175e-07 prot_Q86TX2 [extracellular] + pmet_HMR_0234 [cytosol] => 7-palmitoleic acid [cytosol] + CoA [cytosol] + H+ [cytosol]. (No3), encoded by ACOT1.
- H2O + heptadecanoyl-CoA => pmet_HMR_0238 in the cytosol. (arm), encoded by ACOT7 or ACOT2 or ACOT1.
- 8.4175e-07 prot_O00154 [extracellular] + pmet_HMR_0238 [cytosol] => CoA [cytosol] + H+ [cytosol] + margaric acid [cytosol]. (No1), encoded by ACOT7.
- 8.4175e-07 prot_P49753 [extracellular] + pmet_HMR_0238 [cytosol] => CoA [cytosol] + H+ [cytosol] + margaric acid [cytosol]. (No2), encoded by ACOT2.
- 8.4175e-07 prot_Q86TX2 [extracellular] + pmet_HMR_0238 [cytosol] => CoA [cytosol] + H+ [cytosol] + margaric acid [cytosol]. (No3), encoded by ACOT1.
- (10Z)-heptadecenoyl-CoA + H2O => pmet_HMR_0242 in the cytosol. (arm), encoded by ACOT7 or ACOT2 or ACOT1.
- 8.4175e-07 prot_O00154 [extracellular] + pmet_HMR_0242 [cytosol] => (10Z)-heptadecenoic acid [cytosol] + CoA [cytosol] + H+ [cytosol]. (No1), encoded by ACOT7.
- 8.4175e-07 prot_P49753 [extracellular] + pmet_HMR_0242 [cytosol] => (10Z)-heptadecenoic acid [cytosol] + CoA [cytosol] + H+ [cytosol]. (No2), encoded by ACOT2.
- 8.4175e-07 prot_Q86TX2 [extracellular] + pmet_HMR_0242 [cytosol] => (10Z)-heptadecenoic acid [cytosol] + CoA [cytosol] + H+ [cytosol]. (No3), encoded by ACOT1.
- 9-heptadecenoyl-CoA + H2O => pmet_HMR_0246 in the cytosol. (arm), encoded by ACOT7 or ACOT2 or ACOT1.
- 8.4175e-07 prot_O00154 [extracellular] + pmet_HMR_0246 [cytosol] => 9-heptadecylenic acid [cytosol] + CoA [cytosol] + H+ [cytosol]. (No1), encoded by ACOT7.
- 8.4175e-07 prot_P49753 [extracellular] + pmet_HMR_0246 [cytosol] => 9-heptadecylenic acid [cytosol] + CoA [cytosol] + H+ [cytosol]. (No2), encoded by ACOT2.
- 8.4175e-07 prot_Q86TX2 [extracellular] + pmet_HMR_0246 [cytosol] => 9-heptadecylenic acid [cytosol] + CoA [cytosol] + H+ [cytosol]. (No3), encoded by ACOT1.
- H2O + stearoyl-CoA => pmet_HMR_0250 in the cytosol. (arm), encoded by ACOT7 or ACOT2 or ACOT1.
- 0.01462 prot_O00154 [extracellular] + pmet_HMR_0250 [cytosol] => CoA [cytosol] + H+ [cytosol] + stearate [cytosol]. (No1), encoded by ACOT7.
- 0.01462 prot_P49753 [extracellular] + pmet_HMR_0250 [cytosol] => CoA [cytosol] + H+ [cytosol] + stearate [cytosol]. (No2), encoded by ACOT2.
- 0.01462 prot_Q86TX2 [extracellular] + pmet_HMR_0250 [cytosol] => CoA [cytosol] + H+ [cytosol] + stearate [cytosol]. (No3), encoded by ACOT1.
- (13Z)-octadecenoyl-CoA + H2O => pmet_HMR_0256 in the cytosol. (arm), encoded by ACOT7 or ACOT2 or ACOT1.
- 8.4175e-07 prot_O00154 [extracellular] + pmet_HMR_0256 [cytosol] => (13Z)-octadecenoic acid [cytosol] + CoA [cytosol] + H+ [cytosol]. (No1), encoded by ACOT7.
- 8.4175e-07 prot_P49753 [extracellular] + pmet_HMR_0256 [cytosol] => (13Z)-octadecenoic acid [cytosol] + CoA [cytosol] + H+ [cytosol]. (No2), encoded by ACOT2.
- 8.4175e-07 prot_Q86TX2 [extracellular] + pmet_HMR_0256 [cytosol] => (13Z)-octadecenoic acid [cytosol] + CoA [cytosol] + H+ [cytosol]. (No3), encoded by ACOT1.
- cis-vaccenoyl-CoA + H2O => pmet_HMR_0260 in the cytosol. (arm), encoded by ACOT7 or ACOT2 or ACOT1.
- 8.4175e-07 prot_O00154 [extracellular] + pmet_HMR_0260 [cytosol] => cis-vaccenic acid [cytosol] + CoA [cytosol] + H+ [cytosol]. (No1), encoded by ACOT7.
- 8.4175e-07 prot_P49753 [extracellular] + pmet_HMR_0260 [cytosol] => cis-vaccenic acid [cytosol] + CoA [cytosol] + H+ [cytosol]. (No2), encoded by ACOT2.
- 8.4175e-07 prot_Q86TX2 [extracellular] + pmet_HMR_0260 [cytosol] => cis-vaccenic acid [cytosol] + CoA [cytosol] + H+ [cytosol]. (No3), encoded by ACOT1.
- H2O + oleoyl-CoA => pmet_HMR_0264 in the cytosol. (arm), encoded by ACOT7 or ACOT2 or ACOT1.
- 8.4175e-07 prot_O00154 [extracellular] + pmet_HMR_0264 [cytosol] => CoA [cytosol] + H+ [cytosol] + oleate [cytosol]. (No1), encoded by ACOT7.
- 8.4175e-07 prot_P49753 [extracellular] + pmet_HMR_0264 [cytosol] => CoA [cytosol] + H+ [cytosol] + oleate [cytosol]. (No2), encoded by ACOT2.
- 8.4175e-07 prot_Q86TX2 [extracellular] + pmet_HMR_0264 [cytosol] => CoA [cytosol] + H+ [cytosol] + oleate [cytosol]. (No3), encoded by ACOT1.
- (9E)-octadecenoyl-CoA + H2O => pmet_HMR_0268 in the cytosol. (arm), encoded by ACOT7 or ACOT2 or ACOT1.
- 8.4175e-07 prot_O00154 [extracellular] + pmet_HMR_0268 [cytosol] => CoA [cytosol] + elaidate [cytosol] + H+ [cytosol]. (No1), encoded by ACOT7.
- 8.4175e-07 prot_P49753 [extracellular] + pmet_HMR_0268 [cytosol] => CoA [cytosol] + elaidate [cytosol] + H+ [cytosol]. (No2), encoded by ACOT2.
- 8.4175e-07 prot_Q86TX2 [extracellular] + pmet_HMR_0268 [cytosol] => CoA [cytosol] + elaidate [cytosol] + H+ [cytosol]. (No3), encoded by ACOT1.
- (7Z)-octadecenoyl-CoA + H2O => pmet_HMR_0272 in the cytosol. (arm), encoded by ACOT7 or ACOT2 or ACOT1.
- 8.4175e-07 prot_O00154 [extracellular] + pmet_HMR_0272 [cytosol] => (7Z)-octadecenoic acid [cytosol] + CoA [cytosol] + H+ [cytosol]. (No1), encoded by ACOT7.
- 8.4175e-07 prot_P49753 [extracellular] + pmet_HMR_0272 [cytosol] => (7Z)-octadecenoic acid [cytosol] + CoA [cytosol] + H+ [cytosol]. (No2), encoded by ACOT2.
- 8.4175e-07 prot_Q86TX2 [extracellular] + pmet_HMR_0272 [cytosol] => (7Z)-octadecenoic acid [cytosol] + CoA [cytosol] + H+ [cytosol]. (No3), encoded by ACOT1.
- (6Z,9Z)-octadecadienoyl-CoA + H2O => pmet_HMR_0276 in the cytosol. (arm), encoded by ACOT7 or ACOT2 or ACOT1.
- 8.4175e-07 prot_O00154 [extracellular] + pmet_HMR_0276 [cytosol] => (6Z,9Z)-octadecadienoic acid [cytosol] + CoA [cytosol] + H+ [cytosol]. (No1), encoded by ACOT7.
- 8.4175e-07 prot_P49753 [extracellular] + pmet_HMR_0276 [cytosol] => (6Z,9Z)-octadecadienoic acid [cytosol] + CoA [cytosol] + H+ [cytosol]. (No2), encoded by ACOT2.
- 8.4175e-07 prot_Q86TX2 [extracellular] + pmet_HMR_0276 [cytosol] => (6Z,9Z)-octadecadienoic acid [cytosol] + CoA [cytosol] + H+ [cytosol]. (No3), encoded by ACOT1.
- H2O + nonadecanoyl-CoA => pmet_HMR_0280 in the cytosol. (arm), encoded by ACOT7 or ACOT2 or ACOT1.
- 8.4175e-07 prot_O00154 [extracellular] + pmet_HMR_0280 [cytosol] => CoA [cytosol] + H+ [cytosol] + nonadecylic acid [cytosol]. (No1), encoded by ACOT7.
- 8.4175e-07 prot_P49753 [extracellular] + pmet_HMR_0280 [cytosol] => CoA [cytosol] + H+ [cytosol] + nonadecylic acid [cytosol]. (No2), encoded by ACOT2.
- 8.4175e-07 prot_Q86TX2 [extracellular] + pmet_HMR_0280 [cytosol] => CoA [cytosol] + H+ [cytosol] + nonadecylic acid [cytosol]. (No3), encoded by ACOT1.
- eicosanoyl-CoA + H2O => pmet_HMR_0284 in the cytosol. (arm), encoded by ACOT7 or ACOT2 or ACOT1.
- 8.4175e-07 prot_O00154 [extracellular] + pmet_HMR_0284 [cytosol] => CoA [cytosol] + eicosanoate [cytosol] + H+ [cytosol]. (No1), encoded by ACOT7.
- 8.4175e-07 prot_P49753 [extracellular] + pmet_HMR_0284 [cytosol] => CoA [cytosol] + eicosanoate [cytosol] + H+ [cytosol]. (No2), encoded by ACOT2.
- 8.4175e-07 prot_Q86TX2 [extracellular] + pmet_HMR_0284 [cytosol] => CoA [cytosol] + eicosanoate [cytosol] + H+ [cytosol]. (No3), encoded by ACOT1.
- (13Z)-eicosenoyl-CoA + H2O => pmet_HMR_0290 in the cytosol. (arm), encoded by ACOT7 or ACOT2 or ACOT1.
- 8.4175e-07 prot_O00154 [extracellular] + pmet_HMR_0290 [cytosol] => (13Z)-eicosenoic acid [cytosol] + CoA [cytosol] + H+ [cytosol]. (No1), encoded by ACOT7.
- 8.4175e-07 prot_P49753 [extracellular] + pmet_HMR_0290 [cytosol] => (13Z)-eicosenoic acid [cytosol] + CoA [cytosol] + H+ [cytosol]. (No2), encoded by ACOT2.
- 8.4175e-07 prot_Q86TX2 [extracellular] + pmet_HMR_0290 [cytosol] => (13Z)-eicosenoic acid [cytosol] + CoA [cytosol] + H+ [cytosol]. (No3), encoded by ACOT1.
- (11Z)-eicosenoyl-CoA + H2O => pmet_HMR_0294 in the cytosol. (arm), encoded by ACOT7 or ACOT2 or ACOT1.
- 8.4175e-07 prot_O00154 [extracellular] + pmet_HMR_0294 [cytosol] => cis-gondoic acid [cytosol] + CoA [cytosol]. (No1), encoded by ACOT7.
- 8.4175e-07 prot_P49753 [extracellular] + pmet_HMR_0294 [cytosol] => cis-gondoic acid [cytosol] + CoA [cytosol]. (No2), encoded by ACOT2.
- 8.4175e-07 prot_Q86TX2 [extracellular] + pmet_HMR_0294 [cytosol] => cis-gondoic acid [cytosol] + CoA [cytosol]. (No3), encoded by ACOT1.
- 9-eicosenoyl-CoA + H2O => pmet_HMR_0298 in the cytosol. (arm), encoded by ACOT7 or ACOT2 or ACOT1.
- 8.4175e-07 prot_O00154 [extracellular] + pmet_HMR_0298 [cytosol] => 9-eicosenoic acid [cytosol] + CoA [cytosol] + H+ [cytosol]. (No1), encoded by ACOT7.
- 8.4175e-07 prot_P49753 [extracellular] + pmet_HMR_0298 [cytosol] => 9-eicosenoic acid [cytosol] + CoA [cytosol] + H+ [cytosol]. (No2), encoded by ACOT2.
- 8.4175e-07 prot_Q86TX2 [extracellular] + pmet_HMR_0298 [cytosol] => 9-eicosenoic acid [cytosol] + CoA [cytosol] + H+ [cytosol]. (No3), encoded by ACOT1.
- (8Z,11Z)-eicosadienoyl-CoA + H2O => pmet_HMR_0302 in the cytosol. (arm), encoded by ACOT7 or ACOT2 or ACOT1.
- 8.4175e-07 prot_O00154 [extracellular] + pmet_HMR_0302 [cytosol] => 8,11-eicosadienoic acid [cytosol] + CoA [cytosol] + H+ [cytosol]. (No1), encoded by ACOT7.
- 8.4175e-07 prot_P49753 [extracellular] + pmet_HMR_0302 [cytosol] => 8,11-eicosadienoic acid [cytosol] + CoA [cytosol] + H+ [cytosol]. (No2), encoded by ACOT2.
- 8.4175e-07 prot_Q86TX2 [extracellular] + pmet_HMR_0302 [cytosol] => 8,11-eicosadienoic acid [cytosol] + CoA [cytosol] + H+ [cytosol]. (No3), encoded by ACOT1.
- (5Z,8Z,11Z)-eicosatrienoyl-CoA + H2O => pmet_HMR_0306 in the cytosol. (arm), encoded by ACOT7 or ACOT2 or ACOT1.
- 8.4175e-07 prot_O00154 [extracellular] + pmet_HMR_0306 [cytosol] => CoA [cytosol] + mead acid [cytosol]. (No1), encoded by ACOT7.
- 8.4175e-07 prot_P49753 [extracellular] + pmet_HMR_0306 [cytosol] => CoA [cytosol] + mead acid [cytosol]. (No2), encoded by ACOT2.
- 8.4175e-07 prot_Q86TX2 [extracellular] + pmet_HMR_0306 [cytosol] => CoA [cytosol] + mead acid [cytosol]. (No3), encoded by ACOT1.
- H2O + heneicosanoyl-CoA => pmet_HMR_0310 in the cytosol. (arm), encoded by ACOT7 or ACOT2 or ACOT1.
- 8.4175e-07 prot_O00154 [extracellular] + pmet_HMR_0310 [cytosol] => CoA [cytosol] + H+ [cytosol] + henicosanoic acid [cytosol]. (No1), encoded by ACOT7.
- 8.4175e-07 prot_P49753 [extracellular] + pmet_HMR_0310 [cytosol] => CoA [cytosol] + H+ [cytosol] + henicosanoic acid [cytosol]. (No2), encoded by ACOT2.
- 8.4175e-07 prot_Q86TX2 [extracellular] + pmet_HMR_0310 [cytosol] => CoA [cytosol] + H+ [cytosol] + henicosanoic acid [cytosol]. (No3), encoded by ACOT1.
- docosanoyl-CoA + H2O => pmet_HMR_0314 in the cytosol. (arm), encoded by ACOT7 or ACOT2 or ACOT1.
- 8.4175e-07 prot_O00154 [extracellular] + pmet_HMR_0314 [cytosol] => behenic acid [cytosol] + CoA [cytosol] + H+ [cytosol]. (No1), encoded by ACOT7.
- 8.4175e-07 prot_P49753 [extracellular] + pmet_HMR_0314 [cytosol] => behenic acid [cytosol] + CoA [cytosol] + H+ [cytosol]. (No2), encoded by ACOT2.
- 8.4175e-07 prot_Q86TX2 [extracellular] + pmet_HMR_0314 [cytosol] => behenic acid [cytosol] + CoA [cytosol] + H+ [cytosol]. (No3), encoded by ACOT1.
- (13Z)-docosenoyl-CoA + H2O => pmet_HMR_0320 in the cytosol. (arm), encoded by ACOT7 or ACOT2 or ACOT1.
- 8.4175e-07 prot_O00154 [extracellular] + pmet_HMR_0320 [cytosol] => cis-erucic acid [cytosol] + CoA [cytosol] + H+ [cytosol]. (No1), encoded by ACOT7.
- 8.4175e-07 prot_P49753 [extracellular] + pmet_HMR_0320 [cytosol] => cis-erucic acid [cytosol] + CoA [cytosol] + H+ [cytosol]. (No2), encoded by ACOT2.
- 8.4175e-07 prot_Q86TX2 [extracellular] + pmet_HMR_0320 [cytosol] => cis-erucic acid [cytosol] + CoA [cytosol] + H+ [cytosol]. (No3), encoded by ACOT1.
- (11Z)-docosenoyl-CoA + H2O => pmet_HMR_0324 in the cytosol. (arm), encoded by ACOT7 or ACOT2 or ACOT1.
- 8.4175e-07 prot_O00154 [extracellular] + pmet_HMR_0324 [cytosol] => cis-cetoleic acid [cytosol] + CoA [cytosol] + H+ [cytosol]. (No1), encoded by ACOT7.
- 8.4175e-07 prot_P49753 [extracellular] + pmet_HMR_0324 [cytosol] => cis-cetoleic acid [cytosol] + CoA [cytosol] + H+ [cytosol]. (No2), encoded by ACOT2.
- 8.4175e-07 prot_Q86TX2 [extracellular] + pmet_HMR_0324 [cytosol] => cis-cetoleic acid [cytosol] + CoA [cytosol] + H+ [cytosol]. (No3), encoded by ACOT1.
- H2O + tricosanoyl-CoA => pmet_HMR_0328 in the cytosol. (arm), encoded by ACOT7 or ACOT2 or ACOT1.
- 8.4175e-07 prot_O00154 [extracellular] + pmet_HMR_0328 [cytosol] => CoA [cytosol] + H+ [cytosol] + tricosanoic acid [cytosol]. (No1), encoded by ACOT7.
- 8.4175e-07 prot_P49753 [extracellular] + pmet_HMR_0328 [cytosol] => CoA [cytosol] + H+ [cytosol] + tricosanoic acid [cytosol]. (No2), encoded by ACOT2.
- 8.4175e-07 prot_Q86TX2 [extracellular] + pmet_HMR_0328 [cytosol] => CoA [cytosol] + H+ [cytosol] + tricosanoic acid [cytosol]. (No3), encoded by ACOT1.
- H2O + tetracosanoyl-CoA => pmet_HMR_0332 in the cytosol. (arm), encoded by ACOT7 or ACOT2 or ACOT1.
- 8.4175e-07 prot_O00154 [extracellular] + pmet_HMR_0332 [cytosol] => CoA [cytosol] + H+ [cytosol] + lignocerate [cytosol]. (No1), encoded by ACOT7.
- 8.4175e-07 prot_P49753 [extracellular] + pmet_HMR_0332 [cytosol] => CoA [cytosol] + H+ [cytosol] + lignocerate [cytosol]. (No2), encoded by ACOT2.
- 8.4175e-07 prot_Q86TX2 [extracellular] + pmet_HMR_0332 [cytosol] => CoA [cytosol] + H+ [cytosol] + lignocerate [cytosol]. (No3), encoded by ACOT1.
- (15Z)-tetracosenoyl-CoA + H2O => pmet_HMR_0338 in the cytosol. (arm), encoded by ACOT7 or ACOT2 or ACOT1.
- 8.4175e-07 prot_O00154 [extracellular] + pmet_HMR_0338 [cytosol] => CoA [cytosol] + H+ [cytosol] + nervonic acid [cytosol]. (No1), encoded by ACOT7.
- 8.4175e-07 prot_P49753 [extracellular] + pmet_HMR_0338 [cytosol] => CoA [cytosol] + H+ [cytosol] + nervonic acid [cytosol]. (No2), encoded by ACOT2.
- 8.4175e-07 prot_Q86TX2 [extracellular] + pmet_HMR_0338 [cytosol] => CoA [cytosol] + H+ [cytosol] + nervonic acid [cytosol]. (No3), encoded by ACOT1.
- H2O + hexacosanoyl-CoA => pmet_HMR_0342 in the cytosol. (arm), encoded by ACOT7 or ACOT2 or ACOT1.
- 8.4175e-07 prot_O00154 [extracellular] + pmet_HMR_0342 [cytosol] => cerotic acid [cytosol] + CoA [cytosol] + H+ [cytosol]. (No1), encoded by ACOT7.
- 8.4175e-07 prot_P49753 [extracellular] + pmet_HMR_0342 [cytosol] => cerotic acid [cytosol] + CoA [cytosol] + H+ [cytosol]. (No2), encoded by ACOT2.
- 8.4175e-07 prot_Q86TX2 [extracellular] + pmet_HMR_0342 [cytosol] => cerotic acid [cytosol] + CoA [cytosol] + H+ [cytosol]. (No3), encoded by ACOT1.
- H2O + hexacosenoyl-CoA => pmet_HMR_0346 in the cytosol. (arm), encoded by ACOT7 or ACOT2 or ACOT1.
- 8.4175e-07 prot_O00154 [extracellular] + pmet_HMR_0346 [cytosol] => CoA [cytosol] + H+ [cytosol] + ximenic acid [cytosol]. (No1), encoded by ACOT7.
- 8.4175e-07 prot_P49753 [extracellular] + pmet_HMR_0346 [cytosol] => CoA [cytosol] + H+ [cytosol] + ximenic acid [cytosol]. (No2), encoded by ACOT2.
- 8.4175e-07 prot_Q86TX2 [extracellular] + pmet_HMR_0346 [cytosol] => CoA [cytosol] + H+ [cytosol] + ximenic acid [cytosol]. (No3), encoded by ACOT1.
- H2O + linolenoyl-CoA => pmet_HMR_0350 in the cytosol. (arm), encoded by ACOT7 or ACOT2 or ACOT1.
- 8.4175e-07 prot_O00154 [extracellular] + pmet_HMR_0350 [cytosol] => CoA [cytosol] + H+ [cytosol] + linolenate [cytosol]. (No1), encoded by ACOT7.
- 8.4175e-07 prot_P49753 [extracellular] + pmet_HMR_0350 [cytosol] => CoA [cytosol] + H+ [cytosol] + linolenate [cytosol]. (No2), encoded by ACOT2.
- 8.4175e-07 prot_Q86TX2 [extracellular] + pmet_HMR_0350 [cytosol] => CoA [cytosol] + H+ [cytosol] + linolenate [cytosol]. (No3), encoded by ACOT1.
- (6Z,9Z,12Z,15Z)-octadecatetraenoyl-CoA + H2O => pmet_HMR_0354 in the cytosol. (arm), encoded by ACOT7 or ACOT2 or ACOT1.
- 8.4175e-07 prot_O00154 [extracellular] + pmet_HMR_0354 [cytosol] => CoA [cytosol] + H+ [cytosol] + stearidonic acid [cytosol]. (No1), encoded by ACOT7.
- 8.4175e-07 prot_P49753 [extracellular] + pmet_HMR_0354 [cytosol] => CoA [cytosol] + H+ [cytosol] + stearidonic acid [cytosol]. (No2), encoded by ACOT2.
- 8.4175e-07 prot_Q86TX2 [extracellular] + pmet_HMR_0354 [cytosol] => CoA [cytosol] + H+ [cytosol] + stearidonic acid [cytosol]. (No3), encoded by ACOT1.
- (8Z,11Z,14Z,17Z)-eicosatetraenoyl-CoA + H2O => pmet_HMR_0358 in the cytosol. (arm), encoded by ACOT7 or ACOT2 or ACOT1.
- 8.4175e-07 prot_O00154 [extracellular] + pmet_HMR_0358 [cytosol] => CoA [cytosol] + H+ [cytosol] + omega-3-arachidonic acid [cytosol]. (No1), encoded by ACOT7.
- 8.4175e-07 prot_P49753 [extracellular] + pmet_HMR_0358 [cytosol] => CoA [cytosol] + H+ [cytosol] + omega-3-arachidonic acid [cytosol]. (No2), encoded by ACOT2.
- 8.4175e-07 prot_Q86TX2 [extracellular] + pmet_HMR_0358 [cytosol] => CoA [cytosol] + H+ [cytosol] + omega-3-arachidonic acid [cytosol]. (No3), encoded by ACOT1.
- (5Z,8Z,11Z,14Z,17Z)-eicosapentaenoyl-CoA + H2O => pmet_HMR_0362 in the cytosol. (arm), encoded by ACOT7 or ACOT2 or ACOT1.
- 8.4175e-07 prot_O00154 [extracellular] + pmet_HMR_0362 [cytosol] => CoA [cytosol] + EPA [cytosol] + H+ [cytosol]. (No1), encoded by ACOT7.
- 8.4175e-07 prot_P49753 [extracellular] + pmet_HMR_0362 [cytosol] => CoA [cytosol] + EPA [cytosol] + H+ [cytosol]. (No2), encoded by ACOT2.
- 8.4175e-07 prot_Q86TX2 [extracellular] + pmet_HMR_0362 [cytosol] => CoA [cytosol] + EPA [cytosol] + H+ [cytosol]. (No3), encoded by ACOT1.
- (7Z,10Z,13Z,16Z,19Z)-docosapentaenoyl-CoA + H2O => pmet_HMR_0366 in the cytosol. (arm), encoded by ACOT7 or ACOT2 or ACOT1.
- 8.4175e-07 prot_O00154 [extracellular] + pmet_HMR_0366 [cytosol] => CoA [cytosol] + DPA [cytosol] + H+ [cytosol]. (No1), encoded by ACOT7.
- 8.4175e-07 prot_P49753 [extracellular] + pmet_HMR_0366 [cytosol] => CoA [cytosol] + DPA [cytosol] + H+ [cytosol]. (No2), encoded by ACOT2.
- 8.4175e-07 prot_Q86TX2 [extracellular] + pmet_HMR_0366 [cytosol] => CoA [cytosol] + DPA [cytosol] + H+ [cytosol]. (No3), encoded by ACOT1.
- (9Z,12Z,15Z,18Z,21Z)-tetracosapentaenoyl-CoA + H2O => pmet_HMR_0370 in the cytosol. (arm), encoded by ACOT7 or ACOT2 or ACOT1.
- 8.4175e-07 prot_O00154 [extracellular] + pmet_HMR_0370 [cytosol] => (9Z,12Z,15Z,18Z,21Z)-TPA [cytosol] + CoA [cytosol] + H+ [cytosol]. (No1), encoded by ACOT7.
- 8.4175e-07 prot_P49753 [extracellular] + pmet_HMR_0370 [cytosol] => (9Z,12Z,15Z,18Z,21Z)-TPA [cytosol] + CoA [cytosol] + H+ [cytosol]. (No2), encoded by ACOT2.
- 8.4175e-07 prot_Q86TX2 [extracellular] + pmet_HMR_0370 [cytosol] => (9Z,12Z,15Z,18Z,21Z)-TPA [cytosol] + CoA [cytosol] + H+ [cytosol]. (No3), encoded by ACOT1.
- (6Z,9Z,12Z,15Z,18Z,21Z)-tetracosahexaenoyl-CoA + H2O => pmet_HMR_0374 in the cytosol. (arm), encoded by ACOT7 or ACOT2 or ACOT1.
- 8.4175e-07 prot_O00154 [extracellular] + pmet_HMR_0374 [cytosol] => (6Z,9Z,12Z,15Z,18Z,21Z)-THA [cytosol] + CoA [cytosol] + H+ [cytosol]. (No1), encoded by ACOT7.
- 8.4175e-07 prot_P49753 [extracellular] + pmet_HMR_0374 [cytosol] => (6Z,9Z,12Z,15Z,18Z,21Z)-THA [cytosol] + CoA [cytosol] + H+ [cytosol]. (No2), encoded by ACOT2.
- 8.4175e-07 prot_Q86TX2 [extracellular] + pmet_HMR_0374 [cytosol] => (6Z,9Z,12Z,15Z,18Z,21Z)-THA [cytosol] + CoA [cytosol] + H+ [cytosol]. (No3), encoded by ACOT1.
- (4Z,7Z,10Z,13Z,16Z,19Z)-docosahexaenoyl-CoA + H2O => pmet_HMR_0378 in the cytosol. (arm), encoded by ACOT7 or ACOT2 or ACOT1.
- 8.4175e-07 prot_O00154 [extracellular] + pmet_HMR_0378 [cytosol] => CoA [cytosol] + DHA [cytosol] + H+ [cytosol]. (No1), encoded by ACOT7.
- 8.4175e-07 prot_P49753 [extracellular] + pmet_HMR_0378 [cytosol] => CoA [cytosol] + DHA [cytosol] + H+ [cytosol]. (No2), encoded by ACOT2.
- 8.4175e-07 prot_Q86TX2 [extracellular] + pmet_HMR_0378 [cytosol] => CoA [cytosol] + DHA [cytosol] + H+ [cytosol]. (No3), encoded by ACOT1.
- (11Z,14Z,17Z)-eicosatrienoyl-CoA + H2O => pmet_HMR_0382 in the cytosol. (arm), encoded by ACOT7 or ACOT2 or ACOT1.
- 8.4175e-07 prot_O00154 [extracellular] + pmet_HMR_0382 [cytosol] => (11Z,14Z,17Z)-eicosatrienoic acid [cytosol] + CoA [cytosol] + H+ [cytosol]. (No1), encoded by ACOT7.
- 8.4175e-07 prot_P49753 [extracellular] + pmet_HMR_0382 [cytosol] => (11Z,14Z,17Z)-eicosatrienoic acid [cytosol] + CoA [cytosol] + H+ [cytosol]. (No2), encoded by ACOT2.
- 8.4175e-07 prot_Q86TX2 [extracellular] + pmet_HMR_0382 [cytosol] => (11Z,14Z,17Z)-eicosatrienoic acid [cytosol] + CoA [cytosol] + H+ [cytosol]. (No3), encoded by ACOT1.
- 13,16,19-docosatrienoyl-CoA + H2O => pmet_HMR_0386 in the cytosol. (arm), encoded by ACOT7 or ACOT2 or ACOT1.
- 8.4175e-07 prot_O00154 [extracellular] + pmet_HMR_0386 [cytosol] => 13,16,19-docosatrienoic acid [cytosol] + CoA [cytosol] + H+ [cytosol]. (No1), encoded by ACOT7.
- 8.4175e-07 prot_P49753 [extracellular] + pmet_HMR_0386 [cytosol] => 13,16,19-docosatrienoic acid [cytosol] + CoA [cytosol] + H+ [cytosol]. (No2), encoded by ACOT2.
- 8.4175e-07 prot_Q86TX2 [extracellular] + pmet_HMR_0386 [cytosol] => 13,16,19-docosatrienoic acid [cytosol] + CoA [cytosol] + H+ [cytosol]. (No3), encoded by ACOT1.
- 10,13,16,19-docosatetraenoyl-CoA + H2O => pmet_HMR_0390 in the cytosol. (arm), encoded by ACOT7 or ACOT2 or ACOT1.
- 8.4175e-07 prot_O00154 [extracellular] + pmet_HMR_0390 [cytosol] => 10,13,16,19-docosatetraenoic acid [cytosol] + CoA [cytosol] + H+ [cytosol]. (No1), encoded by ACOT7.
- 8.4175e-07 prot_P49753 [extracellular] + pmet_HMR_0390 [cytosol] => 10,13,16,19-docosatetraenoic acid [cytosol] + CoA [cytosol] + H+ [cytosol]. (No2), encoded by ACOT2.
- 8.4175e-07 prot_Q86TX2 [extracellular] + pmet_HMR_0390 [cytosol] => 10,13,16,19-docosatetraenoic acid [cytosol] + CoA [cytosol] + H+ [cytosol]. (No3), encoded by ACOT1.
- 12,15,18,21-tetracosatetraenoyl-CoA + H2O => pmet_HMR_0394 in the cytosol. (arm), encoded by ACOT7 or ACOT2 or ACOT1.
- 8.4175e-07 prot_O00154 [extracellular] + pmet_HMR_0394 [cytosol] => 12,15,18,21-tetracosatetraenoic acid [cytosol] + CoA [cytosol] + H+ [cytosol]. (No1), encoded by ACOT7.
- 8.4175e-07 prot_P49753 [extracellular] + pmet_HMR_0394 [cytosol] => 12,15,18,21-tetracosatetraenoic acid [cytosol] + CoA [cytosol] + H+ [cytosol]. (No2), encoded by ACOT2.
- 8.4175e-07 prot_Q86TX2 [extracellular] + pmet_HMR_0394 [cytosol] => 12,15,18,21-tetracosatetraenoic acid [cytosol] + CoA [cytosol] + H+ [cytosol]. (No3), encoded by ACOT1.
- H2O + linoleoyl-CoA => pmet_HMR_0398 in the cytosol. (arm), encoded by ACOT7 or ACOT2 or ACOT1.
- 8.4175e-07 prot_O00154 [extracellular] + pmet_HMR_0398 [cytosol] => CoA [cytosol] + H+ [cytosol] + linoleate [cytosol]. (No1), encoded by ACOT7.
- 8.4175e-07 prot_P49753 [extracellular] + pmet_HMR_0398 [cytosol] => CoA [cytosol] + H+ [cytosol] + linoleate [cytosol]. (No2), encoded by ACOT2.
- 8.4175e-07 prot_Q86TX2 [extracellular] + pmet_HMR_0398 [cytosol] => CoA [cytosol] + H+ [cytosol] + linoleate [cytosol]. (No3), encoded by ACOT1.
- gamma-linolenoyl-CoA + H2O => pmet_HMR_0402 in the cytosol. (arm), encoded by ACOT7 or ACOT2 or ACOT1.
- 8.4175e-07 prot_O00154 [extracellular] + pmet_HMR_0402 [cytosol] => CoA [cytosol] + gamma-linolenate [cytosol] + H+ [cytosol]. (No1), encoded by ACOT7.
- 8.4175e-07 prot_P49753 [extracellular] + pmet_HMR_0402 [cytosol] => CoA [cytosol] + gamma-linolenate [cytosol] + H+ [cytosol]. (No2), encoded by ACOT2.
- 8.4175e-07 prot_Q86TX2 [extracellular] + pmet_HMR_0402 [cytosol] => CoA [cytosol] + gamma-linolenate [cytosol] + H+ [cytosol]. (No3), encoded by ACOT1.
- dihomo-gamma-linolenoyl-CoA + H2O => pmet_HMR_0406 in the cytosol. (arm), encoded by ACOT7 or ACOT2 or ACOT1.
- 8.4175e-07 prot_O00154 [extracellular] + pmet_HMR_0406 [cytosol] => CoA [cytosol] + dihomo-gamma-linolenate [cytosol] + H+ [cytosol]. (No1), encoded by ACOT7.
- 8.4175e-07 prot_P49753 [extracellular] + pmet_HMR_0406 [cytosol] => CoA [cytosol] + dihomo-gamma-linolenate [cytosol] + H+ [cytosol]. (No2), encoded by ACOT2.
- 8.4175e-07 prot_Q86TX2 [extracellular] + pmet_HMR_0406 [cytosol] => CoA [cytosol] + dihomo-gamma-linolenate [cytosol] + H+ [cytosol]. (No3), encoded by ACOT1.
- arachidonyl-CoA + H2O => pmet_HMR_0410 in the cytosol. (arm), encoded by ACOT7 or ACOT2 or ACOT1.
- 8.4175e-07 prot_O00154 [extracellular] + pmet_HMR_0410 [cytosol] => arachidonate [cytosol] + CoA [cytosol] + H+ [cytosol]. (No1), encoded by ACOT7.
- 8.4175e-07 prot_P49753 [extracellular] + pmet_HMR_0410 [cytosol] => arachidonate [cytosol] + CoA [cytosol] + H+ [cytosol]. (No2), encoded by ACOT2.
- 8.4175e-07 prot_Q86TX2 [extracellular] + pmet_HMR_0410 [cytosol] => arachidonate [cytosol] + CoA [cytosol] + H+ [cytosol]. (No3), encoded by ACOT1.
- (7Z,10Z,13Z,16Z)-docosatetraenoyl-CoA + H2O => pmet_HMR_0414 in the cytosol. (arm), encoded by ACOT7 or ACOT2 or ACOT1.
- 8.4175e-07 prot_O00154 [extracellular] + pmet_HMR_0414 [cytosol] => adrenic acid [cytosol] + CoA [cytosol] + H+ [cytosol]. (No1), encoded by ACOT7.
- 8.4175e-07 prot_P49753 [extracellular] + pmet_HMR_0414 [cytosol] => adrenic acid [cytosol] + CoA [cytosol] + H+ [cytosol]. (No2), encoded by ACOT2.
- 8.4175e-07 prot_Q86TX2 [extracellular] + pmet_HMR_0414 [cytosol] => adrenic acid [cytosol] + CoA [cytosol] + H+ [cytosol]. (No3), encoded by ACOT1.
- (9Z,12Z,15Z,18Z)-tetracosatetraenoyl-CoA + H2O => pmet_HMR_0418 in the cytosol. (arm), encoded by ACOT7 or ACOT2 or ACOT1.
- 8.4175e-07 prot_O00154 [extracellular] + pmet_HMR_0418 [cytosol] => (9Z,12Z,15Z,18Z)-TTA [cytosol] + CoA [cytosol] + H+ [cytosol]. (No1), encoded by ACOT7.
- 8.4175e-07 prot_P49753 [extracellular] + pmet_HMR_0418 [cytosol] => (9Z,12Z,15Z,18Z)-TTA [cytosol] + CoA [cytosol] + H+ [cytosol]. (No2), encoded by ACOT2.
- 8.4175e-07 prot_Q86TX2 [extracellular] + pmet_HMR_0418 [cytosol] => (9Z,12Z,15Z,18Z)-TTA [cytosol] + CoA [cytosol] + H+ [cytosol]. (No3), encoded by ACOT1.
- (6Z,9Z,12Z,15Z,18Z)-tetracosapentaenoyl-CoA + H2O => pmet_HMR_0422 in the cytosol. (arm), encoded by ACOT7 or ACOT2 or ACOT1.
- 8.4175e-07 prot_O00154 [extracellular] + pmet_HMR_0422 [cytosol] => (6Z,9Z,12Z,15Z,18Z)-TPA [cytosol] + CoA [cytosol] + H+ [cytosol]. (No1), encoded by ACOT7.
- 8.4175e-07 prot_P49753 [extracellular] + pmet_HMR_0422 [cytosol] => (6Z,9Z,12Z,15Z,18Z)-TPA [cytosol] + CoA [cytosol] + H+ [cytosol]. (No2), encoded by ACOT2.
- 8.4175e-07 prot_Q86TX2 [extracellular] + pmet_HMR_0422 [cytosol] => (6Z,9Z,12Z,15Z,18Z)-TPA [cytosol] + CoA [cytosol] + H+ [cytosol]. (No3), encoded by ACOT1.
- (4Z,7Z,10Z,13Z,16Z)-docosapentaenoyl-CoA + H2O => pmet_HMR_0426 in the cytosol. (arm), encoded by ACOT7 or ACOT2 or ACOT1.
- 8.4175e-07 prot_O00154 [extracellular] + pmet_HMR_0426 [cytosol] => (4Z,7Z,10Z,13Z,16Z)-DPA [cytosol] + CoA [cytosol] + H+ [cytosol]. (No1), encoded by ACOT7.
- 8.4175e-07 prot_P49753 [extracellular] + pmet_HMR_0426 [cytosol] => (4Z,7Z,10Z,13Z,16Z)-DPA [cytosol] + CoA [cytosol] + H+ [cytosol]. (No2), encoded by ACOT2.
- 8.4175e-07 prot_Q86TX2 [extracellular] + pmet_HMR_0426 [cytosol] => (4Z,7Z,10Z,13Z,16Z)-DPA [cytosol] + CoA [cytosol] + H+ [cytosol]. (No3), encoded by ACOT1.
- (11Z,14Z)-eicosadienoyl-CoA + H2O => pmet_HMR_0430 in the cytosol. (arm), encoded by ACOT7 or ACOT2 or ACOT1.
- 8.4175e-07 prot_O00154 [extracellular] + pmet_HMR_0430 [cytosol] => (11Z,14Z)-eicosadienoic acid [cytosol] + CoA [cytosol] + H+ [cytosol]. (No1), encoded by ACOT7.
- 8.4175e-07 prot_P49753 [extracellular] + pmet_HMR_0430 [cytosol] => (11Z,14Z)-eicosadienoic acid [cytosol] + CoA [cytosol] + H+ [cytosol]. (No2), encoded by ACOT2.
- 8.4175e-07 prot_Q86TX2 [extracellular] + pmet_HMR_0430 [cytosol] => (11Z,14Z)-eicosadienoic acid [cytosol] + CoA [cytosol] + H+ [cytosol]. (No3), encoded by ACOT1.
- (13Z,16Z)-docosadienoyl-CoA + H2O => pmet_HMR_0434 in the cytosol. (arm), encoded by ACOT7 or ACOT2 or ACOT1.
- 8.4175e-07 prot_O00154 [extracellular] + pmet_HMR_0434 [cytosol] => (13Z,16Z)-docosadienoic acid [cytosol] + CoA [cytosol] + H+ [cytosol]. (No1), encoded by ACOT7.
- 8.4175e-07 prot_P49753 [extracellular] + pmet_HMR_0434 [cytosol] => (13Z,16Z)-docosadienoic acid [cytosol] + CoA [cytosol] + H+ [cytosol]. (No2), encoded by ACOT2.
- 8.4175e-07 prot_Q86TX2 [extracellular] + pmet_HMR_0434 [cytosol] => (13Z,16Z)-docosadienoic acid [cytosol] + CoA [cytosol] + H+ [cytosol]. (No3), encoded by ACOT1.
- 10,13,16-docosatrienoyl-CoA + H2O => pmet_HMR_0438 in the cytosol. (arm), encoded by ACOT7 or ACOT2 or ACOT1.
- 8.4175e-07 prot_O00154 [extracellular] + pmet_HMR_0438 [cytosol] => 10,13,16-docosatriynoic acid [cytosol] + CoA [cytosol] + H+ [cytosol]. (No1), encoded by ACOT7.
- 8.4175e-07 prot_P49753 [extracellular] + pmet_HMR_0438 [cytosol] => 10,13,16-docosatriynoic acid [cytosol] + CoA [cytosol] + H+ [cytosol]. (No2), encoded by ACOT2.
- 8.4175e-07 prot_Q86TX2 [extracellular] + pmet_HMR_0438 [cytosol] => 10,13,16-docosatriynoic acid [cytosol] + CoA [cytosol] + H+ [cytosol]. (No3), encoded by ACOT1.
- acetyl-CoA [peroxisome] + H2O [peroxisome] + 0.005144 prot_O14734 [extracellular] => acetate [peroxisome] + CoA [peroxisome] + H+ [peroxisome]. (No1), encoded by ACOT8.

Genes: ACOT7, ACOT2, ACOT9, ACOT1, ACOT8

Subsystem: Acyl-CoA hydrolysis